Glycolysis / Gluconeogenesis in Lacticaseibacillus casei
Subsystem of Lactobacillus casei A2-362 (Tjmoutinho/Lactobacillus), a genome-scale metabolic model of Lacticaseibacillus casei. It holds 23 reactions and 33 genes.
The model file names no subsystems; reactions are grouped by the subsystem or pathway that their identifiers have in BiGG, VMH, KEGG or MetaCyc, so a group may be only a fragment of its pathway.

- ATP + Oxaloacetate => ADP + CO2 + Phosphoenolpyruvate in the cytosol. ATP:oxaloacetate carboxy-lyase (transphosphorylating;phosphoenolpyruvate-forming) (EC 4.1.1.49), encoded by 1051653_._4_._peg_._2270.
- Oxaloacetate + ITP <=> CO2 + Phosphoenolpyruvate + IDP in the cytosol. ITP:oxaloacetate carboxy-lyase (adding ITP; phosphoenolpyruvate-forming) (EC 4.1.1.32), encoded by 1051653_._4_._peg_._3061.
- ATP + Pyruvate <=> ADP + Phosphoenolpyruvate + H+ in the cytosol. ATP:pyruvate 2-O-phosphotransferase (EC 2.7.1.40), encoded by 1051653_._4_._peg_._425.
- 2-Phospho-D-glycerate <=> H2O + Phosphoenolpyruvate in the cytosol. 2-phospho-D-glycerate hydro-lyase (phosphoenolpyruvate-forming) (EC 4.2.1.11), encoded by 1051653_._4_._peg_._3339 or 1051653_._4_._peg_._461.
- H2O + Salicin-6P => beta-D-Glucose 6-phosphate + Saligenin in the cytosol. Salicin 6-phosphate glucohydrolase (EC 3.2.1.86), encoded by (1051653_._4_._peg_._2229 or 1051653_._4_._peg_._2553 or 1051653_._4_._peg_._3243 or 1051653_._4_._peg_._3307) or (1051653_._4_._peg_._2229 or 1051653_._4_._peg_._2553 or 1051653_._4_._peg_._3243 or 1051653_._4_._peg_._3307).
- beta-D-Glucose 6-phosphate <=> D-fructose-6-phosphate in the cytosol. beta-D-Glucose 6-phosphate ketol-isomerase (EC 5.3.1.9), encoded by 1051653_._4_._peg_._2578.
- ATP + beta-D-Glucose <=> ADP + H+ + beta-D-Glucose 6-phosphate in the cytosol. ATP:beta-D-glucose 6-phosphotransferase (EC 2.7.1.1, 2.7.1.2), encoded by 1051653_._4_._peg_._3092.
- D-glucose-6-phosphate <=> beta-D-Glucose 6-phosphate in the cytosol. alpha-D-Glucose 6-phosphate ketol-isomerase (EC 5.1.3.15, 5.3.1.9), encoded by 1051653_._4_._peg_._2578.
- NAD + Phosphate + Glyceraldehyde3-phosphate <=> NADH + H+ + 1,3-Bisphospho-D-glycerate in the cytosol. D-Glyceraldehyde-3-phosphate:NAD+ oxidoreductase(phosphorylating) (EC 1.2.1.12, 1.2.1.59), encoded by 1051653_._4_._peg_._3342.
- ATP + 3-Phosphoglycerate <=> ADP + 1,3-Bisphospho-D-glycerate in the cytosol. ATP:3-phospho-D-glycerate 1-phosphotransferase (EC 2.7.2.3), encoded by 1051653_._4_._peg_._3341.
- H+ + 1,3-Bisphospho-D-glycerate <=> DPG in the cytosol. 3-phospho-D-glycerate 1,2-phosphomutase (EC 5.4.2.1, 5.4.2.4), encoded by 1051653_._4_._peg_._3362.
- Oxaloacetate + GTP => CO2 + GDP + Phosphoenolpyruvate in the cytosol. GTP:oxaloacetate carboxy-lyase (adding GTP;phosphoenolpyruvate-forming) (EC 4.1.1.32), encoded by 1051653_._4_._peg_._3061.
- NAD + L-Lactate <=> NADH + Pyruvate + H+ in the cytosol. (S)-Lactate:NAD+ oxidoreductase (EC 1.1.1.27), encoded by (1051653_._4_._peg_._1897 or 1051653_._4_._peg_._1972 or 1051653_._4_._peg_._34 or 1051653_._4_._peg_._947) or (1051653_._4_._peg_._1897 or 1051653_._4_._peg_._1972 or 1051653_._4_._peg_._34 or 1051653_._4_._peg_._947).
- Pyruvate + TPP + H+ => CO2 + 2-Hydroxyethyl-ThPP in the cytosol. pyruvate:thiamin diphosphate acetaldehydetransferase (decarboxylating) (EC 1.2.4.1, 2.2.1.6, 4.1.1.1), encoded by 1051653_._4_._peg_._1658 or (1051653_._4_._peg_._1893 and 1051653_._4_._peg_._1894).
- Lipoamide + 2-Hydroxyethyl-ThPP <=> TPP + S-Acetyldihydrolipoamide in the cytosol. 2-(alpha-Hydroxyethyl)thiamine diphosphate:lipoamide (EC 1.2.4.1), encoded by 1051653_._4_._peg_._1893 and 1051653_._4_._peg_._1894.
- Acetyl-CoA + Dihydrolipoamide <=> CoA + S-Acetyldihydrolipoamide in the cytosol. acetyl-CoA:enzyme N6-(dihydrolipoyl)lysine S-acetyltransferase (EC 2.3.1.12), encoded by 1051653_._4_._peg_._1895.
- Glyceraldehyde3-phosphate <=> Glycerone-phosphate in the cytosol. D-glyceraldehyde-3-phosphate aldose-ketose-isomerase (EC 5.3.1.1), encoded by 1051653_._4_._peg_._2124 or 1051653_._4_._peg_._3340.
- 2 H+ + 2 Glucose-1-phosphate <=> D-Glucose + alpha-D-glucose-1,6-biphosphate in the cytosol. D-Glucose-1-phosphate:D-glucose-1-phosphate 6-phosphotransferase (EC 2.7.1.41), encoded by 1051653_._4_._peg_._1997 or 1051653_._4_._peg_._1998.
- D-Glucose <=> beta-D-Glucose in the cytosol. D-glucose 1-epimerase (EC 5.1.3.3), encoded by 1051653_._4_._peg_._2242 or 1051653_._4_._peg_._73.
- H2O + Arbutin-6P => Quinol + beta-D-Glucose 6-phosphate in the cytosol. Arbutin 6-phosphate glucohydrolase (EC 3.2.1.86), encoded by (1051653_._4_._peg_._2229 or 1051653_._4_._peg_._2553 or 1051653_._4_._peg_._3243 or 1051653_._4_._peg_._3307) or (1051653_._4_._peg_._2229 or 1051653_._4_._peg_._2553 or 1051653_._4_._peg_._3243 or 1051653_._4_._peg_._3307).
- 2-Phospho-D-glycerate <=> 3-Phosphoglycerate in the cytosol. 2-Phospho-D-glycerate 2,3-phosphomutase (EC 5.4.2.1, 5.4.2.11, 5.4.2.12), encoded by 1051653_._4_._peg_._3193 or 1051653_._4_._peg_._849.
- NAD + Ethanol <=> NADH + H+ + Acetaldehyde in the cytosol. Ethanol:NAD+ oxidoreductase (EC 1.1.1.1, 1.1.1.71), encoded by (1051653_._4_._peg_._180 or 1051653_._4_._peg_._2044) or (1051653_._4_._peg_._180 or 1051653_._4_._peg_._2044).
- Glucose-1-phosphate <=> D-glucose-6-phosphate in the cytosol. alpha-D-Glucose 1-phosphate 1,6-phosphomutase (EC 5.4.2.2, 5.4.2.5), encoded by 1051653_._4_._peg_._1582.

Genes: 1051653_._4_._peg_._2270, 1051653_._4_._peg_._1893, 1051653_._4_._peg_._1894, 1051653_._4_._peg_._3061, 1051653_._4_._peg_._425, 1051653_._4_._peg_._2229, 1051653_._4_._peg_._2553, 1051653_._4_._peg_._3243, 1051653_._4_._peg_._3307, 1051653_._4_._peg_._3342, 1051653_._4_._peg_._2578, 1051653_._4_._peg_._1897, 1051653_._4_._peg_._1972, 1051653_._4_._peg_._34, 1051653_._4_._peg_._947, 1051653_._4_._peg_._2124, 1051653_._4_._peg_._3340, 1051653_._4_._peg_._1895, 1051653_._4_._peg_._3092, 1051653_._4_._peg_._1997, 1051653_._4_._peg_._1998, 1051653_._4_._peg_._3341, 1051653_._4_._peg_._3193, 1051653_._4_._peg_._849, 1051653_._4_._peg_._180, 1051653_._4_._peg_._2044, 1051653_._4_._peg_._1658, 1051653_._4_._peg_._3339, 1051653_._4_._peg_._461, 1051653_._4_._peg_._3362, 1051653_._4_._peg_._1582, 1051653_._4_._peg_._2242, 1051653_._4_._peg_._73